AGORA 1.03 Achromobacter xylosoxidans A8: Arginine and proline metabolism
Organism: Achromobacter xylosoxidans A8
35 reactions and 60 genes.

1. 1-Pyrroline-4-hydroxy-2-carboxylate aminohydrolase (decyclizing) (1P4H2CBXLAH)
   1-Pyrroline-4-hydroxy-2-carboxylate + H2O + H+ <-> 2,5-Dioxopentanoate + Ammonium  (cytosol)
   Genes: ((g.3268.peg.2869 or g.3268.peg.6009)) or ((g.3268.peg.6419))

2. trans-4-Hydroxy-L-proline 2-epimerase (4HPROI)
   trans-4-hydroxy-L-proline <-> cis-4-Hydroxy-D-proline  (cytosol)
   Genes: ((g.3268.peg.4984)) or ((g.3268.peg.3833))

3. 5-deoxyadenosine nuclosidase (5DOAN)
   5-Deoxyadenosine + H2O -> 5-deoxyribose + Adenine  (cytosol)

4. N-acetylornithine carbamoyltransferase (ACOCT)
   N(2)-acetyl-L-ornithine + Carbamoyl phosphate -> N-Acetyl-L-citrulline + phosphate  (cytosol)
   Genes: 762376.5.peg.1972

5. Trans-aconitate methyltransferase (ACONMT), EC 2.1.1.144
   trans-Aconitate + S-Adenosyl-L-methionine -> E-3-carboxy-2-pentenedioate 6-methyl ester + S-Adenosyl-L-homocysteine  (cytosol)
   Genes: g.3268.peg.4265

6. acetylornithine transaminase (ACOTA), EC 2.6.1.11
   N(2)-acetyl-L-ornithine + 2-Oxoglutarate <-> 2-acetamido-5-oxopentanoate + L-glutamate(1-)  (cytosol)
   Genes: 762376.5.peg.1973 or 762376.5.peg.79

7. glutamate 5-kinase (GLU5K), EC 2.7.2.11
   ATP + L-glutamate(1-) -> ADP + L-Glutamate 5-phosphate  (cytosol)
   Genes: 762376.5.peg.6067

8. Glutamate-5-semialdehyde dehydrogenase, reversible (G5SDr)
   L-Glutamate 5-phosphate + H+ + NADPH <-> L-Glutamate 5-semialdehyde + NADP+ + phosphate  (cytosol)
   Genes: 762376.5.peg.4826

9. ornithine transacetylase (ORNTAC), EC 2.3.1.35
   N(2)-acetyl-L-ornithine + L-glutamate(1-) <-> N-acetyl-L-glutamate(2-) + Ornithine  (cytosol)
   Genes: 762376.5.peg.1289 or 762376.5.peg.1523 or 762376.5.peg.1636 or 762376.5.peg.2942 or 762376.5.peg.3551 or 762376.5.peg.3605 or 762376.5.peg.3855 or 762376.5.peg.5511 or 762376.5.peg.575 or 762376.5.peg.853

10. acetylglutamate kinase (ACGK), EC 2.7.2.8
   N-acetyl-L-glutamate(2-) + ATP -> N-acetyl-L-gamma-glutamyl phosphate(3-) + ADP  (cytosol)
   Genes: 762376.5.peg.6169

11. putative succinylornthine synthesis (hypothetical reaction) (HYPSUCORNS)
   Ornithine + Succinate -> H2O + N2-Succinyl-L-ornithine  (cytosol)

12. N-succinyl-L-ornithine transcarbamylase (SUCORNTC)
   Carbamoyl phosphate + N2-Succinyl-L-ornithine -> phosphate + N-succinyl-L-citrulline  (cytosol)

13. N-succinyl-L-citrulline desuccinylase (spontaneous) (SUCCITRDSs)
   H2O + N-succinyl-L-citrulline -> L-citrulline + H+ + Succinate  (cytosol)

14. ornithine cyclodeaminase (ORNCD), EC 4.3.1.12
   Ornithine -> Ammonium + L-proline  (cytosol)
   Genes: 762376.5.peg.270 or 762376.5.peg.273 or 762376.5.peg.3658 or 762376.5.peg.3933

15. L-ProlineNADP+ 5-oxidoreductase (P5CRyr)
   NADP+ + L-proline <-> 1-Pyrroline-5-carboxylate + 2 H+ + NADPH  (cytosol)
   Genes: 762376.5.peg.3335

16. L-ProlineNAD+ 5-Oxidoreductase (PRO1x), EC 1.5.1.2, 1.5.99.8
   NAD+ + L-proline -> 1-Pyrroline-5-carboxylate + 2 H+ + NADH  (cytosol)
   Genes: g.3268.peg.2716

17. Proline Dehydrogenase (PROD2), EC 1.5.-.-, 1.5.99.8
   FAD + L-proline -> 1-Pyrroline-5-carboxylate + FADH2 + H+  (cytosol)
   Genes: g.3268.peg.3304 or g.3268.peg.1593

18. proline racemase (PROLR)
   L-proline <-> D-proline  (cytosol)
   Genes: g.3268.peg.4984

19. Adenosylmethionine Decarboxylase (ADMDC), EC 4.1.1.50
   S-Adenosyl-L-methionine + H+ -> S-Adenosylmethioninamine + CO2  (cytosol)

20. allophanate hydrolase (ALPHNH), EC 3.5.1.54
   Allophanate + H2O + 3 H+ -> 2 CO2 + 2 Ammonium  (cytosol)
   Genes: ((g.3268.peg.4552)) or ((g.3268.peg.4853 or g.3268.peg.4480) and (g.3268.peg.4651 or g.3268.peg.4587))

21. amidase (AMID), EC 3.5.1.4
   4-Guanidinobutanamide + H2O -> 4-Guanidinobutanoate + Ammonium  (cytosol)
   Genes: g.3268.peg.1172 or g.3268.peg.2060

22. amidase (AMID2), EC 3.5.1.11, 3.5.1.4
   H2O + 2-Phenylacetamide -> Ammonium + phenylacetate  (cytosol)
   Genes: g.3268.peg.1172 or g.3268.peg.2060

23. amidase (AMID4), EC 3.5.1.4
   Acetamide + H2O -> acetate + Ammonium  (cytosol)
   Genes: g.3268.peg.1172 or g.3268.peg.2060

24. amidase (AMID5), EC 3.5.1.4
   Acrylamide + H2O -> acrylate + Ammonium  (cytosol)
   Genes: g.3268.peg.2060 or g.3268.peg.1172

25. arginine decarboxylase (ARGDC), EC 4.1.1.19
   L-argininium(1+) + H+ -> agmatinium(2+) + CO2  (cytosol)
   Genes: g.3268.peg.5093 or g.3268.peg.5042

26. Agmantine deiminase (AGMD)
   agmatinium(2+) + H2O -> N-Carbamoylputrescine + Ammonium  (cytosol)
   Genes: g.3268.peg.6615

27. agmatinase (AGMT), EC 3.5.3.11
   agmatinium(2+) + H2O -> Putrescine + Urea  (cytosol)
   Genes: g.3268.peg.4764

28. L-Erythro-4-Hydroxyglutamate:2-Oxoglutarate Aminotransferase (EHGLAT), EC 2.6.1.23
   2-Oxoglutarate + erythro-4-hydroxy-L-glutamate(1-) -> 4-hydroxy-2-oxoglutarate(2-) + L-glutamate(1-)  (cytosol)
   Genes: g.3268.peg.2718 or g.3268.peg.6053 or g.3268.peg.6087 or g.3268.peg.2882 or g.3268.peg.6252 or g.3268.peg.612 or g.3268.peg.5704 or g.3268.peg.5917 or g.3268.peg.401 or g.3268.peg.525 or g.3268.peg.3172 or g.3268.peg.1550 or g.3268.peg.5098 or g.3268.peg.2155 or g.3268.peg.5309

29. 2-dehydro-3-deoxy-phosphogluconate aldolase (DDPGA), EC 4.1.3.16, 4.1.3.42
   4-hydroxy-2-oxoglutarate(2-) <-> glyoxylate + pyruvate  (cytosol)
   Genes: ((g.3268.peg.6577) and (g.3268.peg.6577)) or ((g.3268.peg.6577))

30. gamma-glutamyl-gamma aminobutyric acid dehydrogenase (GGGABADr), EC 1.2.1.-
   gamma-glutamyl-gamma-butyraldehyde + H2O + NADP+ <-> gamma-glutamyl-gamma aminobutyric acid + 2 H+ + NADPH  (cytosol)
   Genes: g.3268.peg.1337

31. Gamma-glutamyl-gamma aminobutyric acid dehydrogenase, NAD (GGGABARr)
   gamma-glutamyl-gamma-butyraldehyde + H2O + NAD+ <-> gamma-glutamyl-gamma aminobutyric acid + 2 H+ + NADH  (cytosol)
   Genes: g.3268.peg.1337

32. methylthioadenosine nucleosidase (MTAN), EC 3.2.2.16, 3.2.2.9
   5-Methylthioadenosine + H2O -> 5-Methylthio-D-ribose + Adenine  (cytosol)
   Genes: (g.3268.peg.5730) and (g.3268.peg.5730)

33. Proline dehydrogenase (trans-4-Hydroxy-L-proline) (PROD3)
   trans-4-hydroxy-L-proline + FAD <-> L-1-Pyrroline-3-hydroxy-5-carboxylate + FADH2 + H+  (cytosol)
   Genes: g.3268.peg.1593 or g.3268.peg.3304

34. Spermidine acetyltransferase (SPMDAT1), EC 2.3.1.57
   Acetyl-CoA + Spermidine -> N(1)-acetylspermidinium(2+) + CoA + H+  (cytosol)
   Genes: g.3268.peg.1449

35. Spermidine acetyltransferase (N8) (SPMDAT2), EC 2.3.1.57, 2.6.1.29
   Acetyl-CoA + Spermidine -> CoA + H+ + N(8)-acetylspermidinium(2+)  (cytosol)
   Genes: g.3268.peg.1449